AGORA 1.03 Eubacterium cellulosolvens 6: Vitamin B2 metabolism
Organism: Eubacterium cellulosolvens 6
13 reactions and 12 genes.

reaction | equation | compartment | EC | gene rule | PMID
3,4-Dihydroxy-2-butanone-4-phosphate synthase | D-ribulose 5-phosphate(2-) => 3,4-dihydroxy-2-butanone 4-phosphate + Formate + H+ | cytosol | 4.1.99.12 | 633697.3.peg.682 | -
riboflavin synthase | 4-(1-D-Ribitylamino)-5-aminouracil + 3,4-dihydroxy-2-butanone 4-phosphate => 6,7-Dimethyl-8-(1-D-ribityl)lumazine + 2 H2O + phosphate | cytosol | 2.5.1.78, 2.5.1.9 | 633697.3.peg.681 | -
riboflavin synthase | 2 6,7-Dimethyl-8-(1-D-ribityl)lumazine => 4-(1-D-Ribitylamino)-5-aminouracil + Riboflavin | cytosol | 2.5.1.9 | 633697.3.peg.683 | -
flavin reductase (NAD) | H+ + NADH + Riboflavin => NAD+ + Reduced riboflavin | cytosol | 1.5.1.36, 1.5.1.41 | g.2673.peg.2535 | -
Riboflavin Kinase | ATP + Riboflavin => ADP + FMN + H+ | cytosol | 2.7.1.26 | 633697.3.peg.2320 | -
FMN Adenylyltransferase | ATP + FMN + H+ => FAD + Diphosphate | cytosol | 2.7.7.2 | 633697.3.peg.2320 | -
GTP cyclohydrolase II | GTP + 3 H2O => 2,5-Diamino-6-hydroxy-4-(5-phosphoribosylamino)-pyrimidine + Formate + 2 H+ + Diphosphate | cytosol | - | g.2673.peg.2576 | -
diaminohydroxyphosphoribosylaminopyrimidine deaminase | 2,5-Diamino-6-hydroxy-4-(5-phosphoribosylamino)-pyrimidine + H2O + H+ => 5-Amino-6-(5-phosphoribosylamino)uracil + Ammonium | cytosol | - | g.2673.peg.2751 and g.2673.peg.2751 | -
5-amino-6-(5-phosphoribosylamino)uracil reductase | 5-Amino-6-(5-phosphoribosylamino)uracil + H+ + NADPH => 5-Amino-6-(5-phosphoribitylamino)uracil + NADP+ | cytosol | 1.1.1.193 | 633697.3.peg.684 | -
GTP cyclohydrolase II (25drapp) | GTP + 3 H2O => 2,5-Diamino-6-(ribosylamino)-4-(3H)-pyrimidinone 5-phosphate + Formate + 2 H+ + Diphosphate | cytosol | 3.5.4.25 | 633697.3.peg.682 | -
diaminohydroxyphosphoribosylaminopryrimidine deaminase (25drapp) | 2,5-Diamino-6-(ribosylamino)-4-(3H)-pyrimidinone 5-phosphate + H2O + H+ => 5-Amino-6-(5-phosphoribosylamino)uracil + Ammonium | cytosol | 3.5.4.26 | 633697.3.peg.684 | -
GTP diphosphokinase | ATP + GTP => AMP + Guanosine 3-diphosphate 5-triphosphate + H+ | cytosol | 2.7.6.5 | g.2673.peg.1859 or (g.2673.peg.799 or g.2673.peg.730) | -
5-Nucleotidase (dTMP) | H2O + NMN => phosphate + N-Ribosylnicotinamide | cytosol | 3.1.3.35, 3.1.3.5, 3.1.3.89 | g.2673.peg.400 | -

Genes: 633697.3.peg.684, 633697.3.peg.682, g.2673.peg.2751, g.2673.peg.2535, 633697.3.peg.2320, g.2673.peg.2576, g.2673.peg.1859, g.2673.peg.799, g.2673.peg.730, g.2673.peg.400, 633697.3.peg.681, 633697.3.peg.683